One subsystem of AGORA2 Photorhabdus luminescens NBAII H75HRPL105, a genome-scale metabolic model of Photorhabdus luminescens NBAII H75HRPL105, version 2.01: 11 reactions and 14 genes.
Reactions are grouped by the subsystem they have in other AGORA2 strains.

1. Alanine Racemase, EC 5.1.1.1
   L-alanine <-> D-alanine  (cytoplasm)
   Genes: X537_RS15565 or X537_RS15165
   Rhea 20252; KEGG R00401; MetaNetX MNXR95693

2. D-alanine--D-alanine ligase (EC 6.3.2.4)
   2 D-alanine + ATP -> ADP + D-Alanyl-D-alanine + H+ + phosphate  (cytoplasm)
   MetaNetX MNXR614

3. D-Amino acid dehydrogenase, EC 1.4.99.1
   D-alanine + FAD + H2O -> FADH2 + Ammonium + Pyruvate  (cytoplasm)
   Genes: X537_RS15570
   MetaNetX MNXR82105

4. ala-L[c]:3-oxopropanoate aminotransferase, EC 2.6.1.18
   2-methyl-3-oxopropanoate + L-alanine <-> (S)-3-aminoisobutyric acid + Pyruvate  (cytoplasm)
   Genes: X537_RS00485
   MetaNetX MNXR6030

5. Argininosuccinate Lyase, EC 4.3.2.1
   N(omega)-(L-Arginino)succinate <-> L-arginine + Fumarate  (cytoplasm)
   Genes: X537_RS12000 or X537_RS17005
   Rhea 24023; KEGG R01086; MetaNetX MNXR95948

6. Argininosuccinate Synthase, EC 6.3.4.5
   L-aspartate + ATP + L-citrulline -> AMP + N(omega)-(L-Arginino)succinate + H+ + Diphosphate  (cytoplasm)
   Genes: X537_RS14090 or X537_RS17010
   Rhea 10935; KEGG R01954; MetaNetX MNXR95949

7. Asparagine Synthase (Glutamine-Hydrolysing), EC 6.3.5.4
   L-aspartate + ATP + L-glutamine + H2O -> AMP + L-asparagine + L-glutamate + H+ + Diphosphate  (cytoplasm)
   Genes: X537_RS12020
   Rhea 12231; KEGG R00578; MetaNetX MNXR96059

8. L-Asparagine Amidohydrolase / Cyanoamino Acid Metabolism / Nitrogen Metabolism Ec:3.5.1.1 Ec:3.5.1.38
   L-asparagine + H2O -> L-aspartate + Ammonium  (cytoplasm)
   Genes: X537_RS14850
   MetaNetX MNXR81754

9. asparagine synthetase, EC 6.3.1.1
   L-aspartate + ATP + Ammonium -> AMP + L-asparagine + H+ + Diphosphate  (cytoplasm)
   Genes: X537_RS14720
   MetaNetX MNXR81756

10. L-aspartase, EC 4.3.1.1
   L-aspartate -> Fumarate + Ammonium  (cytoplasm)
   Genes: X537_RS17465
   Rhea 16604; KEGG R00490; MetaNetX MNXR96099

11. Aspartate Transaminase, EC 2.6.1.1
   2-Oxoglutarate + L-aspartate <-> L-glutamate + Oxaloacetate  (cytoplasm)
   Genes: X537_RS15475 or X537_RS13130
   Rhea 21827; KEGG R00355; MetaNetX MNXR96079

Genes: X537_RS15565, X537_RS15165, X537_RS12000, X537_RS17005, X537_RS14090, X537_RS17010, X537_RS12020, X537_RS14720, X537_RS17465, X537_RS15475, X537_RS13130, X537_RS15570, X537_RS00485, X537_RS14850

Subsystem: Alanine and aspartate metabolism